iMJC1_nov23 (hanepira/GSMM_iMJC1): Streptomycin biosynthesis
Organism: Methylocystis parvus
5 reactions and 2 genes.
The model file names no subsystems; reactions are grouped by the subsystem or pathway that their identifiers have in BiGG, VMH, KEGG or MetaCyc, so a group may be only a fragment of its pathway.

- H2O + Inositol 3-phosphate => Phosphate + L-Inositol in the cytosol_0. 1D myo Inositol 3 phosphate phosphohydrolase (EC 3.1.3.25), encoded by OGR47_08440 or OGR47_08440.
- NADP + dTDP-rhamnose <=> NADPH + H+ + dTDP-4-oxo-L-rhamnose in the cytosol_0. dTDP-6-deoxy-L-mannose:NADP+ 4-oxidoreductase (EC 1.1.1.133), no gene assigned.
- dTDP-4-oxo-6-deoxy-D-glucose <=> dTDP-4-oxo-L-rhamnose in the cytosol_0. dTDP-4-dehydro-6-deoxy-D-glucose 3,5-epimerase (EC 5.1.3.13), encoded by OGR47_01745 or OGR47_01745.
- Glucose-1-phosphate + TTP => PPi + dTDPglucose in the cytosol_0. dTTP:alpha-D-glucose-1-phosphate thymidylyltransferase (EC 2.7.7.24), no gene assigned.
- dTDPglucose => H2O + dTDP-4-oxo-6-deoxy-D-glucose in the cytosol_0. dTDPglucose 4,6-hydro-lyase (EC 4.2.1.46), no gene assigned.